Vitamin B6 metabolism in Nitrobacter hamburgensis (strain X14 / DSM 10229)
Subsystem of Path2Models BMID000000141652, a genome-scale metabolic model of Nitrobacter hamburgensis (strain X14 / DSM 10229). It holds 15 reactions and 14 genes.
The model assigns no subsystems; reactions are grouped by the KEGG pathway of their KEGG reaction, so a group may be only a fragment of its pathway. Arrows are two-way because the pipeline did not curate directions.

1. Pyridoxamine-5'-phosphate:oxygen oxidoreductase (deaminating), EC 1.4.3.5
   H2O + pyridoxamine 5'-phosphate(1-) + dioxygen <-> NH4(+) + pyridoxal 5'-phosphate + hydrogen peroxide  (intracellular)
   Genes: Nham_0765 or MetaCyc_GHP7_450_MONOMER or MetaCyc_GHP7_1991_MONOMER or MetaCyc_GHP7_3664_MONOMER or MetaCyc_GHP7_783_MONOMER

2. Pyridoxamine:oxygen oxidoreductase (deaminating), EC 1.4.3.5
   H2O + dioxygen + pyridoxaminium(1+) <-> NH4(+) + hydrogen peroxide + pyridoxal  (intracellular)
   Genes: Nham_0765

3. Pyridoxine:oxygen oxidoreductase (deaminating), EC 1.1.3.12, 1.4.3.5
   dioxygen + pyridoxine <-> hydrogen peroxide + pyridoxal  (intracellular)
   Genes: Nham_0765

4. Pyridoxine:NADP+ 4-oxidoreductase, EC 1.1.1.65
   H(+) + pyridoxal + NADPH <-> pyridoxine + NADP(+)  (intracellular)
   Genes: Nham_0765

5. ATP:pyridoxine 5'-phosphotransferase, EC 2.7.1.-, 2.7.1.35
   H(+) + pyridoxine 5'-phosphate(2-) + ADP <-> ATP + pyridoxine  (intracellular)

6. ATP:pyridoxal 5'-phosphotransferase, EC 2.7.1.35
   H(+) + pyridoxal 5'-phosphate + ADP <-> ATP + pyridoxal  (intracellular)

7. Pyridoxine 5-phosphate:oxygen oxidoreductase, EC 1.4.3.5
   dioxygen + pyridoxine 5'-phosphate(2-) <-> pyridoxal 5'-phosphate + hydrogen peroxide  (intracellular)
   Genes: Nham_0765 or MetaCyc_GHP7_783_MONOMER

8. pyridoxine 5'-phosphate synthase, EC 2.6.99.2
   H(+) + 2 H2O + pyridoxine 5'-phosphate(2-) + phosphate <-> 3-ammonio-2-oxopropyl phosphate(1-) + 1-deoxy-D-xylulose 5-phosphate(2-)  (intracellular)
   Genes: Nham_2254 or MetaCyc_GHP7_2293_MONOMER

9. R07406, EC 1.1.1.262
   2 H(+) + (2S)-2-amino-3-oxo-4-(phosphonatooxy)butanoate <-> 3-ammonio-2-oxopropyl phosphate(1-) + CO(2)  (intracellular)

10. ATP:pyridoxal 5'-phosphotransferase, EC 2.7.1.35
   H(+) + pyridoxamine 5'-phosphate(1-) + ADP <-> ATP + pyridoxaminium(1+)  (intracellular)

11. O-Phospho-4-hydroxy-L-threonine phospho-lyase (adding water), EC 4.2.3.1
   H2O + 4-(phosphonooxy)-L-threonine <-> 4-hydroxy-L-threonine + phosphate  (intracellular)
   Genes: Nham_0262

12. NAD-dependent threonine 4-phosphate dehydrogenase, EC 1.1.1.262
   2 H(+) + NADH(2-) + (2S)-2-amino-3-oxo-4-(phosphonatooxy)butanoate <-> 4-(phosphonooxy)-L-threonine + NAD(+)  (intracellular)
   Genes: Nham_2344 or MetaCyc_GHP7_2384_MONOMER

13. 4-phospho-D-erythronate:NAD+ 2-oxidoreductase, EC 1.1.1.290
   H(+) + NADH(2-) + (R)-3-hydroxy-2-oxo-4-(phosphonatoooxy)butanoate <-> 4-O-phosphonato-D-erythronate(3-) + NAD(+)  (intracellular)
   Genes: MetaCyc_GHP7_1138_MONOMER

14. D-erythrose 4-phosphate:NAD+ oxidoreductase, EC 1.2.1.72
   H2O + D-erythrose 4-phosphate(2-) + NAD(+) <-> 2 H(+) + NADH(2-) + 4-O-phosphonato-D-erythronate(3-)  (intracellular)
   Genes: MetaCyc_GHP7_3588_MONOMER

15. O-Phospho-4-hydroxy-L-threonine:2-oxoglutarate aminotransferase, EC 2.6.1.52
   2-oxoglutarate + 4-(phosphonooxy)-L-threonine <-> (R)-3-hydroxy-2-oxo-4-(phosphonatoooxy)butanoate + L-glutamate  (intracellular)
   Genes: Nham_1118 or MetaCyc_GHP7_1137_MONOMER

Genes: Nham_0765, MetaCyc_GHP7_450_MONOMER, MetaCyc_GHP7_1991_MONOMER, MetaCyc_GHP7_3664_MONOMER, MetaCyc_GHP7_783_MONOMER, Nham_0262, Nham_2344, MetaCyc_GHP7_2384_MONOMER, Nham_1118, MetaCyc_GHP7_1137_MONOMER, Nham_2254, MetaCyc_GHP7_2293_MONOMER, MetaCyc_GHP7_1138_MONOMER, MetaCyc_GHP7_3588_MONOMER